Lactobacillus crispatus strain VMC4 (Tjmoutinho/Lactobacillus): Transport
Organism: Lactobacillus crispatus
96 reactions and 80 genes.
The model file names no subsystems; reactions are grouped by the subsystem or pathway that their identifiers have in BiGG, VMH, KEGG or MetaCyc, so a group may be only a fragment of its pathway.

1. hydrogenase (ubiquinone-8: 2 protons) (rxn10118_c), EC 1.18.99.1
   2 H+ [cytosol] + H2 [cytosol] + Ubiquinone-8 [cytosol] → 2 H+ [extracellular] + Ubiquinol-8 [cytosol]
   Genes: 47770_._29_._peg_._29 or 47770_._29_._peg_._681

2. L-methionine R-oxide transport via ABC system (rxn05614_c)
   H2O [cytosol] + ATP [cytosol] + L-methionine R-oxide [extracellular] → ADP [cytosol] + Phosphate [cytosol] + H+ [cytosol] + L-methionine R-oxide [cytosol]
   Genes: (47770_._29_._peg_._1580 or 47770_._29_._peg_._582) and 47770_._29_._peg_._580

3. Lead (Pb+2) ABC transporter (rxn10344_c)
   H2O [cytosol] + ATP [cytosol] + Pb [cytosol] → ADP [cytosol] + Phosphate [cytosol] + H+ [cytosol] + Pb [extracellular]
   Genes: 47770_._29_._peg_._2574 or 47770_._29_._peg_._88

4. glycine transport in/out via proton symport (rxn05582_c), EC 2.A.3.1.-
   Glycine [extracellular] + H+ [extracellular] ⇌ Glycine [cytosol] + H+ [cytosol]
   Genes: 47770_._29_._peg_._1029 or 47770_._29_._peg_._1205

5. oligopeptide-transporting ATPase (rxn05542_c), EC 3.6.3.23, 3.A.1.5.-
   H2O [cytosol] + ATP [cytosol] + L-alanylglycine [extracellular] → ADP [cytosol] + Phosphate [cytosol] + H+ [cytosol] + L-alanylglycine [cytosol]
   Genes: (47770_._29_._peg_._2232 or 47770_._29_._peg_._794) or (47770_._29_._peg_._2230 or 47770_._29_._peg_._792) or (47770_._29_._peg_._2233 or 47770_._29_._peg_._793) or (47770_._29_._peg_._1107 or 47770_._29_._peg_._1584 or 47770_._29_._peg_._2160 or 47770_._29_._peg_._2161 or 47770_._29_._peg_._2311 or 47770_._29_._peg_._2537 or 47770_._29_._peg_._2539 or 47770_._29_._peg_._2540 or 47770_._29_._peg_._2541 or 47770_._29_._peg_._333 or 47770_._29_._peg_._662 or 47770_._29_._peg_._663 or 47770_._29_._peg_._787 or 47770_._29_._peg_._788)

6. Dipeptide transport via ABC system (ala-thr) (rxn05545_c), EC 3.A.1.5.-
   H2O [cytosol] + ATP [cytosol] + ala-L-Thr-L [extracellular] → ADP [cytosol] + Phosphate [cytosol] + H+ [cytosol] + ala-L-Thr-L [cytosol]
   Genes: (47770_._29_._peg_._2232 or 47770_._29_._peg_._794) or (47770_._29_._peg_._2230 or 47770_._29_._peg_._792) or (47770_._29_._peg_._2233 or 47770_._29_._peg_._793) or (47770_._29_._peg_._1107 or 47770_._29_._peg_._1584 or 47770_._29_._peg_._2160 or 47770_._29_._peg_._2161 or 47770_._29_._peg_._2311 or 47770_._29_._peg_._2537 or 47770_._29_._peg_._2539 or 47770_._29_._peg_._2540 or 47770_._29_._peg_._2541 or 47770_._29_._peg_._333 or 47770_._29_._peg_._662 or 47770_._29_._peg_._663 or 47770_._29_._peg_._787 or 47770_._29_._peg_._788)

7. Dipeptide transport via ABC system (ala-glu) (rxn05541_c), EC 3.A.1.5.-
   H2O [cytosol] + ATP [cytosol] + ala-L-glu-L [extracellular] → ADP [cytosol] + Phosphate [cytosol] + H+ [cytosol] + ala-L-glu-L [cytosol]
   Genes: (47770_._29_._peg_._2232 or 47770_._29_._peg_._794) or (47770_._29_._peg_._2230 or 47770_._29_._peg_._792) or (47770_._29_._peg_._2233 or 47770_._29_._peg_._793) or (47770_._29_._peg_._1107 or 47770_._29_._peg_._1584 or 47770_._29_._peg_._2160 or 47770_._29_._peg_._2161 or 47770_._29_._peg_._2311 or 47770_._29_._peg_._2537 or 47770_._29_._peg_._2539 or 47770_._29_._peg_._2540 or 47770_._29_._peg_._2541 or 47770_._29_._peg_._333 or 47770_._29_._peg_._662 or 47770_._29_._peg_._663 or 47770_._29_._peg_._787 or 47770_._29_._peg_._788)

8. salicin transport via PEP:Pyr PTS (rxn05647_c)
   Phosphoenolpyruvate [cytosol] + Salicin [extracellular] ⇌ Pyruvate [cytosol] + Salicin-6P [cytosol]
   Genes: 47770_._29_._peg_._178 and 47770_._29_._peg_._178 and 47770_._29_._peg_._178 and 47770_._29_._peg_._357

9. D-glucosamine transport via PEP:Pyr PTS (rxn05569_c)
   Phosphoenolpyruvate [cytosol] + GLUM [extracellular] ⇌ Pyruvate [cytosol] + D-Glucosamine phosphate [cytosol]
   Genes: 47770_._29_._peg_._357

10. D-fructose transport via PEP:Pyr PTS (rxn05560_c)
   Phosphoenolpyruvate [cytosol] + D-Fructose [extracellular] ⇌ Pyruvate [cytosol] + D-fructose-1-phosphate [cytosol]
   Genes: 47770_._29_._peg_._2084 and 47770_._29_._peg_._2084 and 47770_._29_._peg_._2084 and 47770_._29_._peg_._357

11. mannitol transport via PEP:Pyr PTS (rxn05617_c)
   Phosphoenolpyruvate [cytosol] + D-Mannitol [extracellular] ⇌ Pyruvate [cytosol] + D-mannitol-1-phosphate [cytosol]
   Genes: 47770_._29_._peg_._1197 and 47770_._29_._peg_._1199 and 47770_._29_._peg_._1199 and 47770_._29_._peg_._357

12. maltose transport via PEP:Pyr PTS (rxn05607_c)
   Phosphoenolpyruvate [cytosol] + Maltose [extracellular] ⇌ Pyruvate [cytosol] + maltose-6-phosphate [cytosol]
   Genes: 47770_._29_._peg_._357

13. sucrose transport via PEP:Pyr PTS (rxn05655_c)
   Phosphoenolpyruvate [cytosol] + Sucrose [extracellular] ⇌ Pyruvate [cytosol] + 6-Phosphosucrose [cytosol]
   Genes: 47770_._29_._peg_._357 and 47770_._29_._peg_._892 and 47770_._29_._peg_._892

14. Galactitol transport via PEP:Pyr PTS (rxn05567_c)
   Phosphoenolpyruvate [cytosol] + Dulcose [extracellular] ⇌ Pyruvate [cytosol] + Galactitol 1-phosphate [cytosol]
   Genes: 47770_._29_._peg_._250 and 47770_._29_._peg_._251 and 47770_._29_._peg_._357

15. N-Acetyl-D-glucosamine transport via PEP:Pyr PTS (rxn05485_c)
   Phosphoenolpyruvate [cytosol] + N-Acetyl-D-glucosamine [extracellular] ⇌ Pyruvate [cytosol] + N-Acetyl-D-glucosamine 6-phosphate [cytosol]
   Genes: 47770_._29_._peg_._357

16. arbutin transport via PEP:Pyr PTS (rxn05501_c)
   Phosphoenolpyruvate [cytosol] + Ursin [extracellular] ⇌ Pyruvate [cytosol] + Arbutin-6P [cytosol]
   Genes: 47770_._29_._peg_._178 and 47770_._29_._peg_._178 and 47770_._29_._peg_._178 and 47770_._29_._peg_._357

17. D-sorbitol transport via PEP:Pyr PTS (rxn10184_c)
   Phosphoenolpyruvate [cytosol] + Sorbitol [extracellular] ⇌ Pyruvate [cytosol] + Sorbitol 6-phosphate [cytosol]
   Genes: 47770_._29_._peg_._357

18. D-mannose transport via PEP:Pyr PTS (rxn05610_c)
   Phosphoenolpyruvate [cytosol] + D-Mannose [extracellular] ⇌ Pyruvate [cytosol] + D-mannose-6-phosphate [cytosol]
   Genes: 47770_._29_._peg_._1209 or (47770_._29_._peg_._1210 and 47770_._29_._peg_._1211 and 47770_._29_._peg_._1211 and 47770_._29_._peg_._357)

19. D-glucose transport via PEP:Pyr PTS (rxn05226_c)
   D-Glucose [extracellular] + Phosphoenolpyruvate [cytosol] ⇌ Pyruvate [cytosol] + D-glucose-6-phosphate [cytosol]
   Genes: 47770_._29_._peg_._357

20. trehalose transport via PEP:Pyr PTS (rxn02005_c)
   Phosphoenolpyruvate [cytosol] + TRHL [extracellular] ⇌ Pyruvate [cytosol] + Trehalose 6-phosphate [cytosol]
   Genes: 47770_._29_._peg_._1488 and 47770_._29_._peg_._1488 and 47770_._29_._peg_._357

21. cellobiose transport via PEP:Pyr PTS (rxn05518_c)
   Phosphoenolpyruvate [cytosol] + CELB [extracellular] ⇌ Pyruvate [cytosol] + cellobiose 6-phoshate [cytosol]
   Genes: (47770_._29_._peg_._1173 or 47770_._29_._peg_._1174 or 47770_._29_._peg_._2095 or 47770_._29_._peg_._2586 or 47770_._29_._peg_._2590 or 47770_._29_._peg_._295) or 47770_._29_._peg_._1385

22. Cadmium-translocating P-type ATPase (rxn05516_c), EC 3.6.3.3, 3.6.3.46, 3.A.3.-.-
   H2O [cytosol] + ATP [cytosol] + Cd2+ [cytosol] → ADP [cytosol] + Phosphate [cytosol] + H+ [cytosol] + Cd2+ [extracellular]
   Genes: 47770_._29_._peg_._2574 or 47770_._29_._peg_._88

23. ATP phosphohydrolase (glycerol-3-phosphate-importing) (rxn05158_c), EC 3.6.3.20, 7.6.2.j
   H2O [cytosol] + ATP [cytosol] + Glycerol-3-phosphate [extracellular] → ADP [cytosol] + Phosphate [cytosol] + H+ [cytosol] + Glycerol-3-phosphate [cytosol]
   Genes: 47770_._29_._peg_._1782 or 47770_._29_._peg_._1780

24. H2Ot5 (rxn05319_c)
   H2O [cytosol] → H2O [extracellular]

25. oligopeptide-transporting ATPase (rxn05539_c), EC 3.6.3.23, 3.A.1.5.-
   H2O [cytosol] + ATP [cytosol] + Cys-Gly [extracellular] → ADP [cytosol] + Phosphate [cytosol] + H+ [cytosol] + Cys-Gly [cytosol]
   Genes: (47770_._29_._peg_._2232 or 47770_._29_._peg_._794) or (47770_._29_._peg_._2230 or 47770_._29_._peg_._792) or (47770_._29_._peg_._2233 or 47770_._29_._peg_._793) or (47770_._29_._peg_._1107 or 47770_._29_._peg_._1584 or 47770_._29_._peg_._2160 or 47770_._29_._peg_._2161 or 47770_._29_._peg_._2311 or 47770_._29_._peg_._2537 or 47770_._29_._peg_._2539 or 47770_._29_._peg_._2540 or 47770_._29_._peg_._2541 or 47770_._29_._peg_._333 or 47770_._29_._peg_._662 or 47770_._29_._peg_._663 or 47770_._29_._peg_._787 or 47770_._29_._peg_._788)

26. Ammonia transport via diffusion (rxn05466_c)
   NH3 [extracellular] ⇌ NH3 [cytosol]
   Genes: 47770_._29_._peg_._1183

27. oligopeptide-transporting ATPase (rxn05535_c), EC 3.6.3.23, 3.A.1.5.-
   H2O [cytosol] + ATP [cytosol] + Gly-Met [extracellular] → ADP [cytosol] + Phosphate [cytosol] + H+ [cytosol] + Gly-Met [cytosol]
   Genes: (47770_._29_._peg_._2232 or 47770_._29_._peg_._794) or (47770_._29_._peg_._2230 or 47770_._29_._peg_._792) or (47770_._29_._peg_._2233 or 47770_._29_._peg_._793) or (47770_._29_._peg_._1107 or 47770_._29_._peg_._1584 or 47770_._29_._peg_._2160 or 47770_._29_._peg_._2161 or 47770_._29_._peg_._2311 or 47770_._29_._peg_._2537 or 47770_._29_._peg_._2539 or 47770_._29_._peg_._2540 or 47770_._29_._peg_._2541 or 47770_._29_._peg_._333 or 47770_._29_._peg_._662 or 47770_._29_._peg_._663 or 47770_._29_._peg_._787 or 47770_._29_._peg_._788)

28. phosphate-transporting ATPase (rxn05145_c), EC 3.6.3.27, 3.A.1.7.-, 7.3.2.1
   H2O [cytosol] + ATP [cytosol] + Phosphate [extracellular] ⇌ ADP [cytosol] + 2 Phosphate [cytosol] + H+ [cytosol]
   Genes: (47770_._29_._peg_._2201 or 47770_._29_._peg_._2202 or 47770_._29_._peg_._651) and (47770_._29_._peg_._2203 or 47770_._29_._peg_._652) and (47770_._29_._peg_._2204 or 47770_._29_._peg_._653) and (47770_._29_._peg_._2205 or 47770_._29_._peg_._654)

29. nonpolar-amino-acid-transporting ATPase (rxn05219_c), EC 3.6.3.22
   H2O [cytosol] + ATP [cytosol] + L-Methionine [extracellular] → ADP [cytosol] + Phosphate [cytosol] + L-Methionine [cytosol] + H+ [cytosol]
   Genes: (47770_._29_._peg_._1580 or 47770_._29_._peg_._582) and 47770_._29_._peg_._580

30. cytochrome oxidase bo3 (ubiquinol-8: 2.5 protons) (rxn10113_c)
   0.5 O2 [cytosol] + 2.5 H+ [cytosol] + Ubiquinol-8 [cytosol] → H2O [cytosol] + 2.5 H+ [extracellular] + Ubiquinone-8 [cytosol]
   Genes: (47770_._29_._peg_._29 or 47770_._29_._peg_._681) and 47770_._29_._peg_._682

31. zinc transport via ABC system (rxn05150_c), EC 3.A.1.15.-, 7.2.2.s
   H2O [cytosol] + ATP [cytosol] + Zn2+ [extracellular] → ADP [cytosol] + Phosphate [cytosol] + Zn2+ [cytosol] + H+ [cytosol]
   Genes: 47770_._29_._peg_._2087

32. oligopeptide-transporting ATPase (rxn05533_c), EC 3.6.3.23, 3.A.1.5.-
   H2O [cytosol] + ATP [cytosol] + ala-L-asp-L [extracellular] → ADP [cytosol] + Phosphate [cytosol] + H+ [cytosol] + ala-L-asp-L [cytosol]
   Genes: (47770_._29_._peg_._2232 or 47770_._29_._peg_._794) or (47770_._29_._peg_._2230 or 47770_._29_._peg_._792) or (47770_._29_._peg_._2233 or 47770_._29_._peg_._793) or (47770_._29_._peg_._1107 or 47770_._29_._peg_._1584 or 47770_._29_._peg_._2160 or 47770_._29_._peg_._2161 or 47770_._29_._peg_._2311 or 47770_._29_._peg_._2537 or 47770_._29_._peg_._2539 or 47770_._29_._peg_._2540 or 47770_._29_._peg_._2541 or 47770_._29_._peg_._333 or 47770_._29_._peg_._662 or 47770_._29_._peg_._663 or 47770_._29_._peg_._787 or 47770_._29_._peg_._788)

33. Gly-Phe ABC transporters (rxn12850_c), EC 3.A.1.5.-
   H2O [cytosol] + ATP [cytosol] + Gly-Phe [extracellular] → ADP [cytosol] + Phosphate [cytosol] + H+ [cytosol] + Gly-Phe [cytosol]
   Genes: (47770_._29_._peg_._2232 or 47770_._29_._peg_._794) or (47770_._29_._peg_._2230 or 47770_._29_._peg_._792) or (47770_._29_._peg_._2233 or 47770_._29_._peg_._793) or (47770_._29_._peg_._1107 or 47770_._29_._peg_._1584 or 47770_._29_._peg_._2160 or 47770_._29_._peg_._2161 or 47770_._29_._peg_._2311 or 47770_._29_._peg_._2537 or 47770_._29_._peg_._2539 or 47770_._29_._peg_._2540 or 47770_._29_._peg_._2541 or 47770_._29_._peg_._333 or 47770_._29_._peg_._662 or 47770_._29_._peg_._663 or 47770_._29_._peg_._787 or 47770_._29_._peg_._788)

34. D-serine transport via proton symport (rxn05649_c), EC 2.A.3.1.-
   H+ [extracellular] + D-Serine [extracellular] ⇌ H+ [cytosol] + D-Serine [cytosol]
   Genes: 47770_._29_._peg_._1029 or 47770_._29_._peg_._1205

35. 4-aminobutyrate/glutamate antiport (rxn10136_c)
   L-Glutamate [extracellular] + GABA [cytosol] ⇌ L-Glutamate [cytosol] + GABA [extracellular]
   Genes: 47770_._29_._peg_._2179

36. SERt2 (rxn05307_c), EC 2.A.42.-.-
   L-Serine [extracellular] + H+ [extracellular] ⇌ L-Serine [cytosol] + H+ [cytosol]
   Genes: 47770_._29_._peg_._1029 or 47770_._29_._peg_._1205

37. D-methionine transport via ABC system (rxn05183_c), EC 7.4.2.j
   H2O [cytosol] + ATP [cytosol] + D-Methionine [extracellular] → ADP [cytosol] + Phosphate [cytosol] + H+ [cytosol] + D-Methionine [cytosol]
   Genes: (47770_._29_._peg_._1580 or 47770_._29_._peg_._582) and 47770_._29_._peg_._580

38. Gly-Cys ABC transporters (rxn12848_c), EC 3.A.1.5.-
   H2O [cytosol] + ATP [cytosol] + Gly-Cys [extracellular] → ADP [cytosol] + Phosphate [cytosol] + H+ [cytosol] + Gly-Cys [cytosol]
   Genes: (47770_._29_._peg_._2232 or 47770_._29_._peg_._794) or (47770_._29_._peg_._2230 or 47770_._29_._peg_._792) or (47770_._29_._peg_._2233 or 47770_._29_._peg_._793) or (47770_._29_._peg_._1107 or 47770_._29_._peg_._1584 or 47770_._29_._peg_._2160 or 47770_._29_._peg_._2161 or 47770_._29_._peg_._2311 or 47770_._29_._peg_._2537 or 47770_._29_._peg_._2539 or 47770_._29_._peg_._2540 or 47770_._29_._peg_._2541 or 47770_._29_._peg_._333 or 47770_._29_._peg_._662 or 47770_._29_._peg_._663 or 47770_._29_._peg_._787 or 47770_._29_._peg_._788)

39. Xanthine ion-coupled transport (rxn05202_c), EC 2.A.40.-.-
   H+ [extracellular] + XAN [extracellular] ⇌ H+ [cytosol] + XAN [cytosol]
   Genes: 47770_._29_._peg_._428

40. oligopeptide-transporting ATPase (rxn05547_c), EC 3.6.3.23, 3.A.1.5.-
   H2O [cytosol] + ATP [cytosol] + Gly-Gln [extracellular] → ADP [cytosol] + Phosphate [cytosol] + H+ [cytosol] + Gly-Gln [cytosol]
   Genes: (47770_._29_._peg_._2232 or 47770_._29_._peg_._794) or (47770_._29_._peg_._2230 or 47770_._29_._peg_._792) or (47770_._29_._peg_._2233 or 47770_._29_._peg_._793) or (47770_._29_._peg_._1107 or 47770_._29_._peg_._1584 or 47770_._29_._peg_._2160 or 47770_._29_._peg_._2161 or 47770_._29_._peg_._2311 or 47770_._29_._peg_._2537 or 47770_._29_._peg_._2539 or 47770_._29_._peg_._2540 or 47770_._29_._peg_._2541 or 47770_._29_._peg_._333 or 47770_._29_._peg_._662 or 47770_._29_._peg_._663 or 47770_._29_._peg_._787 or 47770_._29_._peg_._788)

41. riboflavin transport in via proton symport (rxn05645_c)
   H+ [extracellular] + Riboflavin [extracellular] ⇌ H+ [cytosol] + Riboflavin [cytosol]
   Genes: 47770_._29_._peg_._2003

42. ATP phosphohydrolase (disaccharide-importing) (rxn05608_c), EC 3.6.3.18
   H2O [cytosol] + ATP [cytosol] + Amylotriose [extracellular] → ADP [cytosol] + Phosphate [cytosol] + H+ [cytosol] + Amylotriose [cytosol]
   Genes: 47770_._29_._peg_._1067

43. D-alanine transport via proton symport (rxn05494_c), EC 2.A.3.1.-
   H+ [extracellular] + D-Alanine [extracellular] ⇌ H+ [cytosol] + D-Alanine [cytosol]
   Genes: (47770_._29_._peg_._1029 or 47770_._29_._peg_._1205) or (47770_._29_._peg_._1029 or 47770_._29_._peg_._1205)

44. Na+/malate symporter (rxn05207_c)
   L-Malate [extracellular] + Na+ [extracellular] ⇌ L-Malate [cytosol] + Na+ [cytosol]
   Genes: 47770_._29_._peg_._574

45. Maltose permease MAL31 (rxn05605_c), EC 2.A.56.-.-
   H+ [extracellular] + L-Malate [extracellular] ⇌ H+ [cytosol] + L-Malate [cytosol]
   Genes: 47770_._29_._peg_._574

46. Maltose-ABC transport (rxn05170_c), EC 3.6.3.18, 3.6.3.19, 3.A.1.1.-
   H2O [cytosol] + ATP [cytosol] + Maltose [extracellular] → ADP [cytosol] + Phosphate [cytosol] + H+ [cytosol] + Maltose [cytosol]
   Genes: 47770_._29_._peg_._1067

47. Gly-Try ABC transporters (rxn12851_c), EC 3.A.1.5.-
   H2O [cytosol] + ATP [cytosol] + Gly-Tyr [extracellular] → ADP [cytosol] + Phosphate [cytosol] + H+ [cytosol] + Gly-Tyr [cytosol]
   Genes: (47770_._29_._peg_._2232 or 47770_._29_._peg_._794) or (47770_._29_._peg_._2230 or 47770_._29_._peg_._792) or (47770_._29_._peg_._2233 or 47770_._29_._peg_._793) or (47770_._29_._peg_._1107 or 47770_._29_._peg_._1584 or 47770_._29_._peg_._2160 or 47770_._29_._peg_._2161 or 47770_._29_._peg_._2311 or 47770_._29_._peg_._2537 or 47770_._29_._peg_._2539 or 47770_._29_._peg_._2540 or 47770_._29_._peg_._2541 or 47770_._29_._peg_._333 or 47770_._29_._peg_._662 or 47770_._29_._peg_._663 or 47770_._29_._peg_._787 or 47770_._29_._peg_._788)

48. ATP phosphohydrolase (ferric-ion-transporting) (rxn05195_c), EC 3.6.3.30, 7.2.2.e
   H2O [cytosol] + ATP [cytosol] + fe3 [extracellular] → ADP [cytosol] + Phosphate [cytosol] + H+ [cytosol] + fe3 [cytosol]

49. Proton sodium antiport (rxn05209_c)
   H+ [cytosol] + Na+ [extracellular] ⇌ H+ [extracellular] + Na+ [cytosol]
   Genes: 47770_._29_._peg_._1007 or 47770_._29_._peg_._1007

50. manganese transport in via proton symport (rxn05618_c), EC 2.A.55.-.-
   Mn2+ [extracellular] + H+ [extracellular] → Mn2+ [cytosol] + H+ [cytosol]
   Genes: 47770_._29_._peg_._1424

51. cobalt transport in/out via permease (no H+) (rxn10474_c)
   Co2+ [cytosol] ⇌ Co2+ [extracellular]
   Genes: 47770_._29_._peg_._1777

52. L-methionine S-oxide transport via ABC system (rxn05613_c)
   H2O [cytosol] + ATP [cytosol] + L-Methionine S-oxide [extracellular] → ADP [cytosol] + Phosphate [cytosol] + H+ [cytosol] + L-Methionine S-oxide [cytosol]
   Genes: (47770_._29_._peg_._1580 or 47770_._29_._peg_._582) and 47770_._29_._peg_._580

53. Transport of a-ketoglutarate, extracellular (rxn05493_c), EC 2.A.1.6.-
   2-Oxoglutarate [extracellular] + H+ [extracellular] ⇌ 2-Oxoglutarate [cytosol] + H+ [cytosol]
   Genes: 47770_._29_._peg_._574

54. Mercury (Hg+2) ABC transporter (rxn10343_c)
   H2O [cytosol] + ATP [cytosol] + Hg2+ [cytosol] → ADP [cytosol] + Phosphate [cytosol] + H+ [cytosol] + Hg2+ [extracellular]
   Genes: 47770_._29_._peg_._2574 or 47770_._29_._peg_._88

55. oligopeptide-transporting ATPase (rxn05544_c), EC 3.6.3.23, 3.A.1.5.-
   H2O [cytosol] + ATP [cytosol] + Ala-Leu [extracellular] → ADP [cytosol] + Phosphate [cytosol] + H+ [cytosol] + Ala-Leu [cytosol]
   Genes: (47770_._29_._peg_._2232 or 47770_._29_._peg_._794) or (47770_._29_._peg_._2230 or 47770_._29_._peg_._792) or (47770_._29_._peg_._2233 or 47770_._29_._peg_._793) or (47770_._29_._peg_._1107 or 47770_._29_._peg_._1584 or 47770_._29_._peg_._2160 or 47770_._29_._peg_._2161 or 47770_._29_._peg_._2311 or 47770_._29_._peg_._2537 or 47770_._29_._peg_._2539 or 47770_._29_._peg_._2540 or 47770_._29_._peg_._2541 or 47770_._29_._peg_._333 or 47770_._29_._peg_._662 or 47770_._29_._peg_._663 or 47770_._29_._peg_._787 or 47770_._29_._peg_._788)

56. oligopeptide-transporting ATPase (rxn05537_c), EC 3.6.3.23
   H2O [cytosol] + ATP [cytosol] + gly-asp-L [extracellular] → ADP [cytosol] + Phosphate [cytosol] + H+ [cytosol] + gly-asp-L [cytosol]
   Genes: (47770_._29_._peg_._2232 or 47770_._29_._peg_._794) or (47770_._29_._peg_._2230 or 47770_._29_._peg_._792) or (47770_._29_._peg_._2233 or 47770_._29_._peg_._793) or (47770_._29_._peg_._1107 or 47770_._29_._peg_._1584 or 47770_._29_._peg_._2160 or 47770_._29_._peg_._2161 or 47770_._29_._peg_._2311 or 47770_._29_._peg_._2537 or 47770_._29_._peg_._2539 or 47770_._29_._peg_._2540 or 47770_._29_._peg_._2541 or 47770_._29_._peg_._333 or 47770_._29_._peg_._662 or 47770_._29_._peg_._663 or 47770_._29_._peg_._787 or 47770_._29_._peg_._788)

57. cytochrome oxidase bd (menaquinol-8: 2 protons) (rxn10806_c)
   0.5 O2 [cytosol] + 2 H+ [cytosol] + Menaquinol 8 [cytosol] → H2O [cytosol] + 2 H+ [extracellular] + Menaquinone 8 [cytosol]
   Genes: (47770_._29_._peg_._29 or 47770_._29_._peg_._681) or 47770_._29_._peg_._682

58. Hypoxanthine ion-coupled transport (rxn05201_c)
   H+ [extracellular] + HYXN [extracellular] ⇌ H+ [cytosol] + HYXN [cytosol]
   Genes: 47770_._29_._peg_._2524 or 47770_._29_._peg_._2525 or 47770_._29_._peg_._967 or 47770_._29_._peg_._968 or 47770_._29_._peg_._982

59. Dipeptide transport via ABC system (gly-pro-L) (rxn05538_c), EC 3.A.1.5.-
   H2O [cytosol] + ATP [cytosol] + gly-pro-L [extracellular] → ADP [cytosol] + Phosphate [cytosol] + H+ [cytosol] + gly-pro-L [cytosol]
   Genes: (47770_._29_._peg_._2232 or 47770_._29_._peg_._794) or (47770_._29_._peg_._2230 or 47770_._29_._peg_._792) or (47770_._29_._peg_._2233 or 47770_._29_._peg_._793) or (47770_._29_._peg_._1107 or 47770_._29_._peg_._1584 or 47770_._29_._peg_._2160 or 47770_._29_._peg_._2161 or 47770_._29_._peg_._2311 or 47770_._29_._peg_._2537 or 47770_._29_._peg_._2539 or 47770_._29_._peg_._2540 or 47770_._29_._peg_._2541 or 47770_._29_._peg_._333 or 47770_._29_._peg_._662 or 47770_._29_._peg_._663 or 47770_._29_._peg_._787 or 47770_._29_._peg_._788)

60. maltohexaose transport via ABC system (rxn10174_c)
   H2O [cytosol] + ATP [cytosol] + Maltohexaose [extracellular] → ADP [cytosol] + Phosphate [cytosol] + H+ [cytosol] + Maltohexaose [cytosol]
   Genes: 47770_._29_._peg_._1067

61. Gly-Leu ABC transporters (rxn12849_c), EC 3.A.1.5.-
   H2O [cytosol] + ATP [cytosol] + Gly-Leu [extracellular] → ADP [cytosol] + Phosphate [cytosol] + H+ [cytosol] + Gly-Leu [cytosol]
   Genes: (47770_._29_._peg_._2232 or 47770_._29_._peg_._794) or (47770_._29_._peg_._2230 or 47770_._29_._peg_._792) or (47770_._29_._peg_._2233 or 47770_._29_._peg_._793) or (47770_._29_._peg_._1107 or 47770_._29_._peg_._1584 or 47770_._29_._peg_._2160 or 47770_._29_._peg_._2161 or 47770_._29_._peg_._2311 or 47770_._29_._peg_._2537 or 47770_._29_._peg_._2539 or 47770_._29_._peg_._2540 or 47770_._29_._peg_._2541 or 47770_._29_._peg_._333 or 47770_._29_._peg_._662 or 47770_._29_._peg_._663 or 47770_._29_._peg_._787 or 47770_._29_._peg_._788)

62. O2 transport via diffusion (rxn05468_c)
   O2 [extracellular] ⇌ O2 [cytosol]

63. Dipeptide transport via ABC system (gly-glu) (rxn05534_c)
   H2O [cytosol] + ATP [cytosol] + gly-glu-L [extracellular] → ADP [cytosol] + Phosphate [cytosol] + H+ [cytosol] + gly-glu-L [cytosol]
   Genes: (47770_._29_._peg_._2232 or 47770_._29_._peg_._794) or (47770_._29_._peg_._2230 or 47770_._29_._peg_._792) or (47770_._29_._peg_._2233 or 47770_._29_._peg_._793) or (47770_._29_._peg_._1107 or 47770_._29_._peg_._1584 or 47770_._29_._peg_._2160 or 47770_._29_._peg_._2161 or 47770_._29_._peg_._2311 or 47770_._29_._peg_._2537 or 47770_._29_._peg_._2539 or 47770_._29_._peg_._2540 or 47770_._29_._peg_._2541 or 47770_._29_._peg_._333 or 47770_._29_._peg_._662 or 47770_._29_._peg_._663 or 47770_._29_._peg_._787 or 47770_._29_._peg_._788)

64. oligopeptide-transporting ATPase (rxn05540_c), EC 3.6.3.23, 3.A.1.5.-
   H2O [cytosol] + ATP [cytosol] + Ala-Gln [extracellular] → ADP [cytosol] + Phosphate [cytosol] + H+ [cytosol] + Ala-Gln [cytosol]
   Genes: (47770_._29_._peg_._2232 or 47770_._29_._peg_._794) or (47770_._29_._peg_._2230 or 47770_._29_._peg_._792) or (47770_._29_._peg_._2233 or 47770_._29_._peg_._793) or (47770_._29_._peg_._1107 or 47770_._29_._peg_._1584 or 47770_._29_._peg_._2160 or 47770_._29_._peg_._2161 or 47770_._29_._peg_._2311 or 47770_._29_._peg_._2537 or 47770_._29_._peg_._2539 or 47770_._29_._peg_._2540 or 47770_._29_._peg_._2541 or 47770_._29_._peg_._333 or 47770_._29_._peg_._662 or 47770_._29_._peg_._663 or 47770_._29_._peg_._787 or 47770_._29_._peg_._788)

65. Uracil permease (rxn05197_c), EC 2.A.40.-.-
   H+ [extracellular] + Uracil [extracellular] ⇌ H+ [cytosol] + Uracil [cytosol]
   Genes: 47770_._29_._peg_._735

66. ATP phosphohydrolase (polar-amino-acid-importing) (rxn05155_c), EC 3.6.3.21, 7.4.2.1
   H2O [cytosol] + ATP [cytosol] + L-Glutamine [extracellular] → ADP [cytosol] + Phosphate [cytosol] + L-Glutamine [cytosol] + H+ [cytosol]
   Genes: 47770_._29_._peg_._1449

67. Dipeptide transport via ABC system (met-ala) (rxn05536_c), EC 3.A.1.5.-
   H2O [cytosol] + ATP [cytosol] + met-L-ala-L [extracellular] → ADP [cytosol] + Phosphate [cytosol] + H+ [cytosol] + met-L-ala-L [cytosol]
   Genes: (47770_._29_._peg_._2232 or 47770_._29_._peg_._794) or (47770_._29_._peg_._2230 or 47770_._29_._peg_._792) or (47770_._29_._peg_._2233 or 47770_._29_._peg_._793) or (47770_._29_._peg_._1107 or 47770_._29_._peg_._1584 or 47770_._29_._peg_._2160 or 47770_._29_._peg_._2161 or 47770_._29_._peg_._2311 or 47770_._29_._peg_._2537 or 47770_._29_._peg_._2539 or 47770_._29_._peg_._2540 or 47770_._29_._peg_._2541 or 47770_._29_._peg_._333 or 47770_._29_._peg_._662 or 47770_._29_._peg_._663 or 47770_._29_._peg_._787 or 47770_._29_._peg_._788)

68. Dipeptide transport via ABC system (gly-asn) (rxn05546_c), EC 3.A.1.5.-
   H2O [cytosol] + ATP [cytosol] + gly-asn-L [extracellular] → ADP [cytosol] + Phosphate [cytosol] + H+ [cytosol] + gly-asn-L [cytosol]
   Genes: (47770_._29_._peg_._2232 or 47770_._29_._peg_._794) or (47770_._29_._peg_._2230 or 47770_._29_._peg_._792) or (47770_._29_._peg_._2233 or 47770_._29_._peg_._793) or (47770_._29_._peg_._1107 or 47770_._29_._peg_._1584 or 47770_._29_._peg_._2160 or 47770_._29_._peg_._2161 or 47770_._29_._peg_._2311 or 47770_._29_._peg_._2537 or 47770_._29_._peg_._2539 or 47770_._29_._peg_._2540 or 47770_._29_._peg_._2541 or 47770_._29_._peg_._333 or 47770_._29_._peg_._662 or 47770_._29_._peg_._663 or 47770_._29_._peg_._787 or 47770_._29_._peg_._788)

69. Potassium uptake (rxn05206_c), EC 1.A.1.-.-
   K+ [extracellular] ⇌ K+ [cytosol]
   Genes: 47770_._29_._peg_._1830

70. oligopeptide-transporting ATPase (rxn05543_c), EC 3.6.3.23, 3.A.1.5.-
   H2O [cytosol] + ATP [cytosol] + Ala-His [extracellular] → ADP [cytosol] + Phosphate [cytosol] + H+ [cytosol] + Ala-His [cytosol]
   Genes: (47770_._29_._peg_._2232 or 47770_._29_._peg_._794) or (47770_._29_._peg_._2230 or 47770_._29_._peg_._792) or (47770_._29_._peg_._2233 or 47770_._29_._peg_._793) or (47770_._29_._peg_._1107 or 47770_._29_._peg_._1584 or 47770_._29_._peg_._2160 or 47770_._29_._peg_._2161 or 47770_._29_._peg_._2311 or 47770_._29_._peg_._2537 or 47770_._29_._peg_._2539 or 47770_._29_._peg_._2540 or 47770_._29_._peg_._2541 or 47770_._29_._peg_._333 or 47770_._29_._peg_._662 or 47770_._29_._peg_._663 or 47770_._29_._peg_._787 or 47770_._29_._peg_._788)

71. thiamine transport via ABC system (rxn05177_c), EC 7.6.2.p
   H2O [cytosol] + ATP [cytosol] + Thiamin [extracellular] → ADP [cytosol] + Phosphate [cytosol] + H+ [cytosol] + Thiamin [cytosol]
   Genes: 47770_._29_._peg_._1822 and 47770_._29_._peg_._1823

72. CO2 transporter via diffusion (rxn05467_c)
   CO2 [extracellular] ⇌ CO2 [cytosol]

73. nonpolar-amino-acid-transporting ATPase (rxn05168_c), EC 3.6.3.22
   H2O [cytosol] + ATP [cytosol] + L-Valine [extracellular] → ADP [cytosol] + Phosphate [cytosol] + H+ [cytosol] + L-Valine [cytosol]

74. calcium transport in/out via proton antiporter (rxn05514_c), EC 2.A.19.-.-
   Ca2+ [extracellular] + H+ [cytosol] → Ca2+ [cytosol] + H+ [extracellular]

75. Menaquinone transport (rxn12664_c)
   Menaquinone 7 [extracellular] → Menaquinone 7 [cytosol]

76. Heme transport via ABC system (rxn05148_c)
   H2O [cytosol] + ATP [cytosol] + Heme [extracellular] → ADP [cytosol] + Phosphate [cytosol] + Heme [cytosol] + H+ [cytosol]

77. M-diaminopimelic acid ABC transport (rxn10145_c), EC 7.4.2.-
   H2O [cytosol] + ATP [cytosol] + meso-2,6-Diaminopimelate [extracellular] → ADP [cytosol] + Phosphate [cytosol] + H+ [cytosol] + meso-2,6-Diaminopimelate [cytosol]

78. ATP phosphohydrolase (polar-amino-acid-importing) (rxn05151_c), EC 3.6.3.21
   H2O [cytosol] + ATP [cytosol] + L-Lysine [extracellular] → ADP [cytosol] + Phosphate [cytosol] + L-Lysine [cytosol] + H+ [cytosol]

79. folate transport via proton simport (rxn05255_c)
   H+ [extracellular] + Folate [extracellular] → H+ [cytosol] + Folate [cytosol]

80. Octadecanoate transport via proton symport (rxn10161_c)
   H+ [extracellular] + ocdca [extracellular] → H+ [cytosol] + ocdca [cytosol]

81. ATP phosphohydrolase (polar-amino-acid-importing) (rxn05154_c), EC 3.6.3.21, 3.A.1.3.-
   H2O [cytosol] + ATP [cytosol] + L-Arginine [extracellular] → ADP [cytosol] + Phosphate [cytosol] + L-Arginine [cytosol] + H+ [cytosol]

82. Cobinamide transport via ABC system (rxn10449_c), EC 7.6.2.g
   H2O [cytosol] + ATP [cytosol] + Cobinamide [extracellular] → ADP [cytosol] + Phosphate [cytosol] + H+ [cytosol] + Cobinamide [cytosol]

83. CoA transporter (rxn10832_c)
   CoA [extracellular] → CoA [cytosol]

84. chlorideion transport out via diffusion (rxn10473_c)
   Cl- [extracellular] → Cl- [cytosol]

85. Guanosine ion-coupled transport (rxn05204_c)
   H+ [extracellular] + Guanosine [extracellular] → H+ [cytosol] + Guanosine [cytosol]

86. L-tryptophan transport in via proton symport (rxn05663_c), EC 2.A.3.1.-
   L-Tryptophan [extracellular] + H+ [extracellular] → L-Tryptophan [cytosol] + H+ [cytosol]

87. Transport of putrescine, extracellular (rxn05687_c)
   H+ [extracellular] + Putrescine [extracellular] → H+ [cytosol] + Putrescine [cytosol]

88. sulfate transport in via proton symport (rxn05651_c), EC 2.A.53.-.-
   Sulfate [extracellular] + H+ [extracellular] → Sulfate [cytosol] + H+ [cytosol]

89. spermidine transport via ABC system (rxn05175_c), EC 3.6.3.31
   H2O [cytosol] + ATP [cytosol] + Spermidine [extracellular] → ADP [cytosol] + Phosphate [cytosol] + H+ [cytosol] + Spermidine [cytosol]

90. nonpolar-amino-acid-transporting ATPase (rxn05179_c), EC 3.6.3.22
   H2O [cytosol] + ATP [cytosol] + L-Isoleucine [extracellular] → ADP [cytosol] + Phosphate [cytosol] + H+ [cytosol] + L-Isoleucine [cytosol]

91. NADH dehydrogenase (demethylmenaquinone-8 & 2.8 protons) (rxn10124_c), EC 1.6.5.3
   NAD [cytosol] + 2.8 H+ [extracellular] + 2-Demethylmenaquinol 8 [cytosol] → NADH [cytosol] + 3.8 H+ [cytosol] + 2-Demethylmenaquinone 8 [cytosol]

92. NADP transporter (rxn13360_c)
   NADP [extracellular] → NADP [cytosol]

93. Copper transport via ABC system (rxn10481_c)
   H2O [cytosol] + ATP [cytosol] + Cu2+ [extracellular] → ADP [cytosol] + Phosphate [cytosol] + Cu2+ [cytosol] + H+ [cytosol]
   Genes: 47770_._29_._peg_._2574 or 47770_._29_._peg_._88

94. Copper-transporting ATPase (rxn05528_c), EC 3.6.3.-, 3.6.3.4, 3.A.3.-.-
   H2O [cytosol] + ATP [cytosol] + Cu2+ [cytosol] → ADP [cytosol] + Phosphate [cytosol] + Cu2+ [extracellular] + H+ [cytosol]
   Genes: 47770_._29_._peg_._2574 or 47770_._29_._peg_._88

95. Mg2+-importing ATPase (rxn10571_c), EC 3.6.3.2, 7.2.2.m
   H2O [cytosol] + ATP [cytosol] + Mg [extracellular] → ADP [cytosol] + Phosphate [cytosol] + H+ [cytosol] + Mg [cytosol]

96. magnesium transport in/out via permease (no H+) (rxn05616_c), EC 1.A.35.-.-
   Mg [cytosol] ⇌ Mg [extracellular]
   Genes: 47770_._29_._peg_._1777

Genes: 47770_._29_._peg_._29, 47770_._29_._peg_._681, 47770_._29_._peg_._1580, 47770_._29_._peg_._582, 47770_._29_._peg_._580, 47770_._29_._peg_._2574, 47770_._29_._peg_._88, 47770_._29_._peg_._1029, 47770_._29_._peg_._1205, 47770_._29_._peg_._2232, 47770_._29_._peg_._794, 47770_._29_._peg_._2230, 47770_._29_._peg_._792, 47770_._29_._peg_._2233, 47770_._29_._peg_._793, 47770_._29_._peg_._1107, 47770_._29_._peg_._1584, 47770_._29_._peg_._2160, 47770_._29_._peg_._2161, 47770_._29_._peg_._2311, 47770_._29_._peg_._2537, 47770_._29_._peg_._2539, 47770_._29_._peg_._2540, 47770_._29_._peg_._2541, 47770_._29_._peg_._333, 47770_._29_._peg_._662, 47770_._29_._peg_._663, 47770_._29_._peg_._787, 47770_._29_._peg_._788, 47770_._29_._peg_._178, 47770_._29_._peg_._357, 47770_._29_._peg_._2084, 47770_._29_._peg_._1782, 47770_._29_._peg_._1780, 47770_._29_._peg_._1197, 47770_._29_._peg_._1199, 47770_._29_._peg_._1183, 47770_._29_._peg_._2201, 47770_._29_._peg_._2202, 47770_._29_._peg_._651, 47770_._29_._peg_._2203, 47770_._29_._peg_._652, 47770_._29_._peg_._2204, 47770_._29_._peg_._653, 47770_._29_._peg_._2205, 47770_._29_._peg_._654, 47770_._29_._peg_._682, 47770_._29_._peg_._2087, 47770_._29_._peg_._892, 47770_._29_._peg_._250, 47770_._29_._peg_._251, 47770_._29_._peg_._2179, 47770_._29_._peg_._428, 47770_._29_._peg_._2003, 47770_._29_._peg_._1067, 47770_._29_._peg_._574, 47770_._29_._peg_._1209, 47770_._29_._peg_._1210, 47770_._29_._peg_._1211, 47770_._29_._peg_._1007, 47770_._29_._peg_._1424, 47770_._29_._peg_._1777, 47770_._29_._peg_._1488, 47770_._29_._peg_._2524, 47770_._29_._peg_._2525, 47770_._29_._peg_._967, 47770_._29_._peg_._968, 47770_._29_._peg_._982, 47770_._29_._peg_._735, 47770_._29_._peg_._1449, 47770_._29_._peg_._1830, 47770_._29_._peg_._1822, 47770_._29_._peg_._1823, 47770_._29_._peg_._1173, 47770_._29_._peg_._1174, 47770_._29_._peg_._2095, 47770_._29_._peg_._2586, 47770_._29_._peg_._2590, 47770_._29_._peg_._295, 47770_._29_._peg_._1385